Transport, extracellular in an organism or community that the file does not name
Subsystem of lane121s003980_megahit (franciscozorrilla/soil_auxo), a genome-scale metabolic model of an organism or community that the file does not name. It holds 38 reactions and 40 genes.
The model file names no subsystems; reactions are grouped by the subsystem or pathway that their identifiers have in BiGG, VMH, KEGG or MetaCyc, so a group may be only a fragment of its pathway.

1. 2 Methylbutanal transport  extracellular
   2 methylbutyraldehyde [cytosol] <-> 2 methylbutyraldehyde [extracellular space]
   MetaNetX MNXR94809

2. 4 aminobutyrate reversible transport in via proton symport
   4-Aminobutanoate [extracellular space] + H+ [extracellular space] -> 4-Aminobutanoate [cytosol] + H+ [cytosol]
   Genes: k141_153_flag_0_multi_238_0651_len_249358_165
   Rhea 28915, 28916; MetaNetX MNXR94994

3. Acetaldehyde reversible transport
   Acetaldehyde [extracellular space] <-> Acetaldehyde [cytosol]
   Genes: none (spontaneous)
   MetaNetX MNXR95212

4. Acetate transporter
   Acetate [extracellular space] -> Acetate [cytosol]
   Genes: k141_109_flag_0_multi_231_9899_len_274017_173
   Rhea 27814, 27815; MetaNetX MNXR95431

5. L alanine reversible transport via proton symport
   L-Alanine [extracellular space] + H+ [extracellular space] -> L-Alanine [cytosol] + H+ [cytosol]
   Genes: k141_115_flag_0_multi_196_6027_len_197715_83 or k141_124_flag_0_multi_258_5493_len_283475_147 or k141_141_flag_1_multi_250_9676_len_185380_91
   Rhea 29443, 29444; MetaNetX MNXR95704

6. Alanine-Sodium symporter
   L-Alanine [extracellular space] + Sodium [extracellular space] -> L-Alanine [cytosol] + Sodium [cytosol]
   Genes: k141_115_flag_0_multi_196_6027_len_197715_83
   Rhea 29283, 29284; MetaNetX MNXR95692

7. L arabinoase extracellular transport
   L-Arabinose [extracellular space] <-> L-Arabinose [cytosol]
   MetaNetX MNXR95913

8. L arganine reversible transport via proton symport
   L-Arginine [extracellular space] + H+ [extracellular space] -> L-Arginine [cytosol] + H+ [cytosol]
   Genes: k141_141_flag_1_multi_250_9676_len_185380_96 or k141_153_flag_0_multi_238_0651_len_249358_124 or k141_162_flag_0_multi_262_9107_len_70559_39 or k141_30_flag_0_multi_213_6195_len_13576_12
   MetaNetX MNXR95953

9. Biotin uptake
   Biotin [extracellular space] + H+ [extracellular space] -> Biotin [cytosol] + H+ [cytosol]
   Genes: k141_109_flag_0_multi_231_9899_len_274017_97
   MetaNetX MNXR96334

10. Benzoate transport (diffusion)
   Benzoate [extracellular space] <-> Benzoate [cytosol]
   Genes: none (spontaneous)
   Rhea 32811, 32812; MetaNetX MNXR96370

11. CO2 transporter via diffusion
   CO2 [extracellular space] <-> CO2 [cytosol]
   Genes: none (spontaneous)
   MetaNetX MNXR96810

12. Deoxycytidine transport in via proton symport
   Deoxycytidine [extracellular space] + H+ [extracellular space] -> Deoxycytidine [cytosol] + H+ [cytosol]
   Genes: k141_124_flag_0_multi_258_5493_len_283475_2 or k141_65_flag_0_multi_228_9469_len_103116_84 or k141_75_flag_1_multi_213_9241_len_33798_4
   Rhea 29975, 29976; MetaNetX MNXR97209

13. Deoxyribose transport via ABC system
   ATP [cytosol] + Deoxyribose [extracellular space] + H2O [cytosol] -> ADP [cytosol] + Deoxyribose [cytosol] + H+ [cytosol] + Phosphate [cytosol]
   Genes: k141_141_flag_1_multi_250_9676_len_185380_112 and k141_141_flag_1_multi_250_9676_len_185380_113 and k141_141_flag_1_multi_250_9676_len_185380_114 and k141_141_flag_1_multi_250_9676_len_185380_115
   MetaNetX MNXR97782

14. D lactate transport via proton symport
   H+ [extracellular space] + D-Lactate [extracellular space] -> H+ [cytosol] + D-Lactate [cytosol]
   Genes: k141_116_flag_1_multi_238_9835_len_263443_29
   MetaNetX MNXR97838

15. Ethanolamine transport via diffusion  extracellular
   Ethanolamine [extracellular space] <-> Ethanolamine [cytosol]
   Rhea 32747, 32748; MetaNetX MNXR97974

16. Transport of N-Formimidoyl-L-Glutamate
   N-Formimidoyl-L-glutamate [cytosol] <-> N-Formimidoyl-L-glutamate [extracellular space]

17. Glycolate transport via proton symport, reversible
   Glycolate [extracellular space] + H+ [extracellular space] -> Glycolate [cytosol] + H+ [cytosol]
   Genes: k141_116_flag_1_multi_238_9835_len_263443_29
   Rhea 29411, 29412; MetaNetX MNXR100334

18. Glycerol transport via channel
   Glycerol [cytosol] <-> Glycerol [extracellular space]
   Genes: k141_116_flag_1_multi_238_9835_len_263443_252
   Rhea 29675, 29676; MetaNetX MNXR100343

19. Glycine reversible transport via proton symport
   Glycine [extracellular space] + H+ [extracellular space] -> Glycine [cytosol] + H+ [cytosol]
   Genes: k141_109_flag_0_multi_231_9899_len_274017_240 or k141_115_flag_0_multi_196_6027_len_197715_83
   Rhea 28899, 28900; MetaNetX MNXR100368

20. Glycine transport via sodium symport
   Glycine [extracellular space] + Sodium [extracellular space] -> Glycine [cytosol] + Sodium [cytosol]
   Genes: k141_115_flag_0_multi_196_6027_len_197715_83
   MetaNetX MNXR100351

21. Oxidized glutathione irreversible uniport
   Oxidized glutathione [extracellular space] -> Oxidized glutathione [cytosol]
   MetaNetX MNXR100443

22. Guanine reversible transport via proton symport
   Guanine [extracellular space] + H+ [extracellular space] -> Guanine [cytosol] + H+ [cytosol]
   Genes: k141_153_flag_0_multi_238_0651_len_249358_30 or k141_162_flag_0_multi_262_9107_len_70559_3
   MetaNetX MNXR100466

23. H2O transport via diffusion
   H2O [extracellular space] <-> H2O [cytosol]
   Genes: none (spontaneous)
   Rhea 29667, 29668; MetaNetX MNXR98641

24. Hypoxanthine reversible transport via proton symport
   H+ [extracellular space] + Hypoxanthine [extracellular space] -> H+ [cytosol] + Hypoxanthine [cytosol]
   Genes: k141_153_flag_0_multi_238_0651_len_249358_30 or k141_162_flag_0_multi_262_9107_len_70559_3
   MetaNetX MNXR100748

25. Potassium reversible transport  via proton symport
   H+ [extracellular space] + Potassium [extracellular space] -> H+ [cytosol] + Potassium [cytosol]
   Genes: k141_109_flag_0_multi_231_9899_len_274017_252 or (k141_136_flag_0_multi_240_8043_len_138752_143 and k141_137_flag_0_multi_243_9786_len_578528_326) or (k141_136_flag_0_multi_240_8043_len_138752_66 and k141_16_flag_0_multi_265_9762_len_279124_105)
   Rhea 28490, 28491; MetaNetX MNXR100951

26. L lysine reversible transport via proton symport
   H+ [extracellular space] + L-Lysine [extracellular space] -> H+ [cytosol] + L-Lysine [cytosol]
   Genes: k141_111_flag_0_multi_213_9051_len_54017_25
   Rhea 28911, 28912; MetaNetX MNXR101266

27. L lactate reversible transport via proton symport
   H+ [extracellular space] + L-Lactate [extracellular space] -> H+ [cytosol] + L-Lactate [cytosol]
   Genes: k141_116_flag_1_multi_238_9835_len_263443_29
   Rhea 29415, 29416; MetaNetX MNXR101277

28. Sodium proton antiporter  HNA is 11
   H+ [extracellular space] + Sodium [cytosol] -> H+ [cytosol] + Sodium [extracellular space]
   Genes: k141_124_flag_0_multi_258_5493_len_283475_162 or k141_137_flag_0_multi_243_9786_len_578528_475 or k141_141_flag_1_multi_250_9676_len_185380_146
   Rhea 29419, 29420; MetaNetX MNXR101803

29. Nicotinamide acid uptake
   Nicotinamide [extracellular space] <-> Nicotinamide [cytosol]
   MetaNetX MNXR101918

30. Ammonia reversible transport
   Ammonium [extracellular space] <-> Ammonium [cytosol]
   Genes: k141_116_flag_1_multi_238_9835_len_263443_127
   Rhea 28747, 28748; MetaNetX MNXR101950

31. NO transport (diffusion)
   Nitric oxide [extracellular space] <-> Nitric oxide [cytosol]
   MetaNetX MNXR101998

32. Phosphate reversible transport via symport
   H+ [extracellular space] + Phosphate [extracellular space] -> H+ [cytosol] + Phosphate [cytosol]
   Genes: k141_136_flag_0_multi_240_8043_len_138752_5
   Rhea 29939, 29940; MetaNetX MNXR102872

33. Pantothenate reversible transport via proton symport
   H+ [extracellular space] + (R)-Pantothenate [extracellular space] -> H+ [cytosol] + (R)-Pantothenate [cytosol]
   Genes: k141_114_flag_0_multi_233_9723_len_202170_135
   MetaNetX MNXR103053

34. L proline reversible transport via proton symport
   H+ [extracellular space] + L-Proline [extracellular space] -> H+ [cytosol] + L-Proline [cytosol]
   Genes: k141_116_flag_1_multi_238_9835_len_263443_40 or k141_141_flag_1_multi_250_9676_len_185380_140 or k141_141_flag_1_multi_250_9676_len_185380_155
   Rhea 28963, 28964; MetaNetX MNXR103211

35. Spermidine transport in via proton antiport
   H+ [extracellular space] + Spermidine [cytosol] -> H+ [cytosol] + Spermidine [extracellular space]
   Genes: k141_153_flag_0_multi_238_0651_len_249358_115
   Rhea 28735, 28736; MetaNetX MNXR104497

36. Succinate transport via proton symport
   H+ [extracellular space] + Succinate [extracellular space] -> H+ [cytosol] + Succinate [cytosol]
   Genes: k141_153_flag_0_multi_238_0651_len_249358_175 or k141_68_flag_0_multi_265_0000_len_84946_19
   MetaNetX MNXR104622

37. Uridine transport in via proton symport
   H+ [extracellular space] + Uridine [extracellular space] -> H+ [cytosol] + Uridine [cytosol]
   Genes: k141_124_flag_0_multi_258_5493_len_283475_2 or k141_65_flag_0_multi_228_9469_len_103116_84 or k141_75_flag_1_multi_213_9241_len_33798_4
   Rhea 29951, 29952; MetaNetX MNXR105166

38. D xylose reversible transport
   D-Xylose [extracellular space] <-> D-Xylose [cytosol]
   MetaNetX MNXR105270